Parageobacillus thermoglucosidasius NCIMB 11955 genome-scale model (biosustain/p-thermo): Glycolysis / Gluconeogenesis
Organism: Parageobacillus thermoglucosidasius
23 reactions and 62 genes.
The model file names no subsystems; reactions are grouped by the subsystem or pathway that their identifiers have in BiGG, VMH, KEGG or MetaCyc, so a group may be only a fragment of its pathway.

1. 2-phospho-D-glycerate hydro-lyase (phosphoenolpyruvate-forming) (ENO), EC 4.2.1.11
   2-Phospho-D-glycerate <-> Water + Phosphoenolpyruvate  (cytosol)
   Genes: RTMO02318

2. ATP:pyruvate 2-O-phosphotransferase (PYK), EC 2.7.1.40
   ADP + Phosphoenolpyruvate -> ATP + Pyruvate  (cytosol)
   Genes: RTMO02253

3. pyruvate dehydrogenase complex (PDH), EC 1.2.1.-, 1.8.1.4, 1.2.1.51, 1.2.4.1, 2.3.1.12
   CoA + NAD+ + Pyruvate -> Acetyl-CoA + CO2 + NADH  (cytosol)
   Genes: RTMO00827 or RTMO00137 or RTMO00828 or RTMO03630 or RTMO03629 or RTMO01601 or RTMO04026 or RTMO00832 or RTMO01152 or RTMO00831 or RTMO00139 or RTMO00135 or RTMO00138

4. acetyl-CoA:enzyme N6-(dihydrolipoyl)lysine S-acetyltransferase (ACENLAT), EC 2.3.1.12
   S-Acetyldihydrolipoamide-E + CoA <-> Acetyl-CoA + Dihydrolipoamide-E  (cytosol)
   Genes: RTMO01601 or RTMO00137 or RTMO00828 or RTMO03629

5. enzyme N6-(dihydrolipoyl)lysine:NAD+ oxidoreductase (EN6LYOR), EC 1.8.1.4
   Dihydrolipoamide-E + NAD+ <-> H+ + Enzyme N6-(lipoyl)lysine + NADH  (cytosol)
   Genes: RTMO00135 or RTMO00827 or RTMO01152

6. pyruvate dehydrogenase (acetyl-transferring) (AHETHMPPR), EC 1.2.4.1
   2-Hydroxyethyl-ThPP + Enzyme N6-(lipoyl)lysine <-> S-Acetyldihydrolipoamide-E + Thiamine diphosphate  (cytosol)
   Genes: RTMO00831 or RTMO03630 or RTMO04026 or RTMO00138 or RTMO00139 or RTMO00832

7. (S)-Lactate:NAD+ oxidoreductase (LDH_L), EC 1.1.1.27
   (S)-Lactate + NAD+ <-> H+ + NADH + Pyruvate  (cytosol)
   Genes: RTMO04782 or RTMO04783

8. ATP:alpha-D-glucose-1-phosphate adenylyltransferase (GLGC), EC 2.7.7.27
   ATP + D-Glucose -> ADP-glucose + Pyrophosphate  (cytosol)
   Genes: RTMO03215 or RTMO03214

9. Starch synthase (ADPGlc) (GLCS1), EC 2.4.1.21
   2 ADP-glucose + Water -> 2 ADP + 2 H+ + Starch  (cytosol)
   Genes: G_RTMO06163

10. D-phosphoglycerate 2,3-phosphomutase (PGM), EC 5.4.2.1, 5.4.2.11, 5.4.2.12
   2-Phospho-D-glycerate <-> 3-Phospho-D-glycerate  (cytosol)
   Genes: RTMO02320

11. ATP:3-phospho-D-glycerate 1-phosphotransferase (PGK), EC 2.7.2.3
   3-Phospho-D-glycerate + ATP + H+ <-> 3-Phospho-D-glyceroyl + ADP  (cytosol)
   Genes: RTMO02322

12. D-glyceraldehyde-3-phosphate:NADP+ oxidoreductase (phosphorylating) (GAPDH), EC 1.2.1.13, 1.2.1.59
   3-Phospho-D-glyceroyl + NADPH -> Glyceraldehyde 3-phosphate + NADP+ + Orthophosphate  (cytosol)
   Genes: RTMO05021

13. D-glyceraldehyde-3-phosphate aldose-ketose-isomerase (TPI), EC 5.3.1.1
   Glyceronephosphate <-> Glyceraldehyde 3-phosphate  (cytosol)
   Genes: RTMO02321

14. D-fructose-1,6-bisphosphate D-glyceraldehyde-3-phosphate-lyase (glycerone-phosphate-forming) (FBA), EC 4.1.2.13
   D-Fructose <-> Glyceronephosphate + Glyceraldehyde 3-phosphate  (cytosol)
   Genes: RTMO03967

15. glyceraldehyde-3-phosphate dehydrogenase (GAPD), EC 1.2.1.12
   Glyceraldehyde 3-phosphate + NAD+ + Orthophosphate -> 3-Phospho-D-glyceroyl + NADH  (cytosol)
   Genes: G_RTMO06185

16. Hexokinase (D-glucose:ATP) (HEX1), EC 2.7.1.199
   D-Glucose + Protein N(pi)-phospho-L-histidine -> Glucose 6-phosphate + prohis  (cytosol)
   Genes: RTMO01045 or RTMO01762 or RTMO01651 or RTMO01418 or RTMO01653 or RTMO01493 or RTMO01633 or RTMO02850 or RTMO00292 or RTMO02653 or RTMO01785 or RTMO01763 or RTMO02849 or RTMO00973 or RTMO02649 or RTMO01416 or RTMO01652 or RTMO03198 or RTMO01415 or RTMO00881 or RTMO01492 or RTMO03200 or RTMO00511 or RTMO00506 or RTMO02812 or RTMO03199 or RTMO01417 or RTMO02809 or RTMO02654 or RTMO01761

17. D-glucose-6-phosphate aldose-ketose-isomerase (PGI), EC 5.3.1.9
   D-Fructose 6-phosphate <-> Glucose 6-phosphate  (cytosol)
   Genes: RTMO03139 or RTMO02767

18. dihydrolipoylprotein:NAD+ oxidoreductase (GCCc), EC 1.8.1.4
   Dihydrolipoylprotein + NAD+ -> H+ + Lipoylprotein + NADH  (cytosol)
   Genes: RTMO00135 or RTMO01152 or RTMO00827

19. protein-N(pi)-phosphohistidine:salicin 6-phosphotransferase (SALCNPT), EC 2.7.1.69
   Protein N(pi)-phospho-L-histidine + Salicin -> prohis + Salicin 6-phosphate  (cytosol)
   Genes: RTMO00973 or RTMO01762 or RTMO01633 or RTMO02654 or RTMO01653 or RTMO01651 or RTMO02850 or RTMO01418 or RTMO02849 or RTMO01416 or RTMO01785 or RTMO02649 or RTMO02653 or RTMO01763 or RTMO00511 or RTMO01415 or RTMO01652 or RTMO00292 or RTMO01492 or RTMO00881 or RTMO00506 or RTMO03198 or RTMO01493 or RTMO01417 or RTMO02809 or RTMO03199 or RTMO02812 or RTMO01761 or RTMO03200 or RTMO01045

20. Salicin 6-phosphate glucohydrolase (SALCN6PH), EC 3.2.1.86
   Water + Salicin 6-phosphate -> Salicyl + Glucose 6-phosphate  (cytosol)
   Genes: RTMO03636 or RTMO02650

21. protein-N(pi)-phosphohistidine:arbutin 6-phosphotransferase (ARBTPT), EC 2.7.1.69
   Arbutin + Orthophosphate -> Arbutin 6-phosphate + Water  (cytosol)
   Genes: RTMO01762 or RTMO01416 or RTMO01045 or RTMO01418 or RTMO01651 or RTMO01493 or RTMO01633 or RTMO00292 or RTMO01785 or RTMO01653 or RTMO00506 or RTMO02653 or RTMO02850 or RTMO00973 or RTMO02849 or RTMO02649 or RTMO00881 or RTMO03198 or RTMO03200 or RTMO01492 or RTMO01763 or RTMO02812 or RTMO00511 or RTMO01415 or RTMO01652 or RTMO01761 or RTMO01417 or RTMO02654 or RTMO02809 or RTMO03199

22. ATP:D-fructose-6-phosphate 1-phosphotransferase (PFK), EC 2.7.1.11
   ATP + D-Fructose 6-phosphate -> ADP + D-Fructose  (cytosol)
   Genes: RTMO05024

23. beta-D-Fructose 1,6-bisphosphate 1-phosphohydrolase (FBP), EC 3.1.3.11
   D-Fructose + Water -> D-Fructose 6-phosphate + H+ + Orthophosphate  (cytosol)
   Genes: RTMO03964

Genes: RTMO02253, RTMO00827, RTMO00137, RTMO00828, RTMO03630, RTMO03629, RTMO01601, RTMO04026, RTMO00832, RTMO01152, RTMO00831, RTMO00139, RTMO00135, RTMO00138, RTMO02318, RTMO04782, RTMO04783, RTMO03139, RTMO02767, RTMO03215, RTMO03214, RTMO02321, RTMO05021, RTMO03967, RTMO02322, RTMO02320, RTMO01045, RTMO01762, RTMO01651, RTMO01418, RTMO01653, RTMO01493, RTMO01633, RTMO02850, RTMO00292, RTMO02653, RTMO01785, RTMO01763, RTMO02849, RTMO00973, RTMO02649, RTMO01416, RTMO01652, RTMO03198, RTMO01415, RTMO00881, RTMO01492, RTMO03200, RTMO00511, RTMO00506, RTMO02812, RTMO03199, RTMO01417, RTMO02809, RTMO02654, RTMO01761, RTMO05024, RTMO03964, RTMO03636, RTMO02650, G_RTMO06163, G_RTMO06185